Path2Models BMID000000140489: Steroid biosynthesis
Organism: Cyclobacterium marinum (strain ATCC 25205 / DSM 745)
2 reactions and 1 gene.
The model assigns no subsystems; reactions are grouped by the KEGG pathway of their KEGG reaction, so a group may be only a fragment of its pathway. Arrows are two-way because the pipeline did not curate directions.

1. farnesyl-diphosphate:farnesyl-diphosphate farnesyltransferase (MNXR59177_i), EC 2.5.1.-, 2.5.1.103, 2.5.1.21, 2.5.1.96
   2 Farnesyl diphosphate <=> diphosphate(3-) + presqualene diphosphate  (intracellular)
   Genes: MetaCyc_GHDK_1297_MONOMER

2. presqualene-diphosphate diphosphate-lyase (reducing, squalene-forming) (MNXR8602_i), EC 1.3.1.-, 1.3.1.96, 2.5.1.21
   H(+) + presqualene diphosphate + NADPH <=> diphosphate(3-) + squalene + NADP(+)  (intracellular)
   Genes: MetaCyc_GHDK_1297_MONOMER